Pathway: Cell cycle - Caulobacter - Afipia carboxidovorans OM5 (Goettingen)
KEGG pathway ocg04112
Organism: Afipia carboxidovorans OM5 (Goettingen) (Prokaryotes > Bacteria > Alphaproteobacteria > Afipia)
Derived from the reference map by orthology, which does not show that the pathway is active here.
Class: Cellular Processes > Cell growth and death

Cell cycle progression of Caulobacter crescentus is implemented by an elaborate transcriptional regulatory network. During the life cycle, Caulobacter divides asymmetrically producing two distinct cell types with specialized development programs. The sessile stalked cell immediately initiates a new round of division cycle, whereas the motile swarmer cell remains in the G1 phase for a defined interval before differentiating into the stalked cell and entering into the S phase. The division process is centered around three master regulator proteins, DnaA, GcrA, and CtrA. DnaA and GcrA together drive the synthesis of proteins needed to complete DNA replication. CtrA controls the transcription of a diverse group of genes, which are required for essential morphological, metabolic, and cell cycle events.

Interactions and regulation (reference wiring, genes placed by orthology):
Key: -> activation, -| inhibition, => induced expression, =| repressed expression, --- binding, -+- dissociation, ..> indirect effect, -/- lost interaction, ... state change.
OCA5_c14940 [pleC]/OCA5_c15190 [pleC] -> pleD (phosphorylation)
OCA5_c14940 [pleC]/OCA5_c15190 [pleC] -| divK (dephosphorylation)
OCA5_c14940 [pleC]/OCA5_c15190 [pleC] --- OCA5_c14360 [divJ]
divK -| OCA5_c25770 [cckA]
OCA5_c25770 [cckA] -> OCA5_c09830 [chpT] (phosphorylation)
OCA5_c09830 [chpT] -> ctrA (phosphorylation)
OCA5_c09830 [chpT] -| OCA5_c30070 [cpdR] (phosphorylation)
ctrA => divK; ftsQ; ftsZ; ftsA; ftsW; murG; smeIM; OCA5_c25550 [flp]; pleD
OCA5_c14360 [divJ] -> divK; pleD (phosphorylation)
dnaA => dnaB
lon -| smeIM
the complex of clpP + clpX -| ctrA
the complex of clpP + clpX -| OCA5_c30070 [cpdR]

Genes:
lon (OCA5_c21090): ATP-dependent protease La [K01338; EC 3.4.21.53]
clpP (OCA5_c21110): ATP-dependent Clp protease proteolytic subunit ClpP [K01358; EC 3.4.21.92]
dnaA (OCA5_c00010): chromosomal replication initiator [K02313]
dnaB (OCA5_c16680): replicative DNA helicase DnaB [K02314; EC 5.6.2.3]
dnaB (OCA5_pHCG300980): replicative DNA helicase DnaB [K02314; EC 5.6.2.3]
pleD (OCA5_c22320): response regulator [K02488; EC 2.7.7.65]
murG (OCA5_c27260): UDP-N-acetylglucosamine--N-acetylmuramyl-(pentapeptide) pyrophosphoryl-undecaprenol N-acetylglucosamine transferase MurG [K02563; EC 2.4.1.227]
OCA5_c25550: Flp/Fap family protein [K02651]
ftsZ (OCA5_c27190): cell division protein FtsZ [K03531]
clpX (OCA5_c21100): ATP-dependent Clp protease ATP-binding subunit ClpX [K03544]
ftsW (OCA5_c27270): cell division protein FtsW [K03588; EC 2.4.99.28]
ftsQ (OCA5_c27210): cell division protein FtsQ [K03589]
ftsA (OCA5_c27200): cell division protein FtsA [K03590]
OCA5_c14940: signal transduction histidine kinase [K07716; EC 2.7.13.3]
OCA5_c15190: signal transduction histidine kinase [K07716; EC 2.7.13.3]
OCA5_c14360: signal transduction histidine kinase [K11357; EC 2.7.13.3]
divK (OCA5_c22330): polar-differentiation response regulator DivK [K11443]
OCA5_c20610: putative zinc metalloprotease [K11749; EC 3.4.24.-]
smeIM (OCA5_c11110): modification methylase [K13581; EC 2.1.1.72]
ctrA (OCA5_c09890): cell cycle response regulator [K13584]
OCA5_c25770: putative histidine kinase/response regulator [K13587; EC 2.7.13.3]
OCA5_c09830: hypothetical protein [K13588]
OCA5_c30070: response regulator receiver protein [K13589]
